# Cardiolipin Biosynthesis CL(18:1(9Z)/22:6(4Z,7Z,10Z,13Z,16Z,19Z)/20:3(11Z,14Z,17Z)/18:4(6Z,9Z,12Z,15Z)) (SMP0216352)

Organism: Homo sapiens
Category: Metabolite Pathway / Metabolic

## Description
Cardiolipin (CL) is an important component of the inner mitochondrial membrane where it constitutes about 20% of the total lipid composition. It is essential for the optimal function of numerous enzymes that are involved in mitochondrial energy metabolism (Wikipedia). Cardiolipin biosynthesis occurs mainly in the mitochondria, but there also exists an alternative synthesis route for CDP-diacylglycerol that takes place in the endoplasmic reticulum. This second route may supplement this pathway. All membrane-localized enzymes are coloured dark green in the image. First, dihydroxyacetone phosphate (or glycerone phosphate) from glycolysis is used by the cytosolic enzyme glycerol-3-phosphate dehydrogenase [NAD(+)] to synthesize sn-glycerol 3-phosphate. Second, the mitochondrial outer membrane enzyme glycerol-3-phosphate acyltransferase esterifies an acyl-group to the sn-1 position of sn-glycerol 3-phosphate to form 1-acyl-sn-glycerol 3-phosphate (lysophosphatidic acid or LPA). Third, the enzyme 1-acyl-sn-glycerol-3-phosphate acyltransferase converts LPA into phosphatidic acid (PA or 1,2-diacyl-sn-glycerol 3-phosphate) by esterifying an acyl-group to the sn-2 position of the glycerol backbone. PA is then transferred to the inner mitochondrial membrane to continue cardiolipin synthesis. Fourth, magnesium-dependent phosphatidate cytidylyltransferase catalyzes the conversion of PA into CDP-diacylglycerol. Fifth, CDP-diacylglycerol--glycerol-3-phosphate 3-phosphatidyltransferase synthesizes phosphatidylglycerophosphate (PGP). Sixth, phosphatidylglycerophosphatase and protein-tyrosine phosphatase dephosphorylates PGP to form phosphatidylglycerol (PG). Last, cardiolipin synthase catalyzes the synthesis of cardiolipin by transferring a phosphatidyl group from a second CDP-diacylglycerol to PG. It requires a divalent metal cation cofactor.

## Reactions among these elements
1. Dihydroxyacetone phosphate + NADH => Glycerol 3-phosphate + NAD; enzyme: Glycerol-3-phosphate dehydrogenase [NAD(+)], cytoplasmic (GPD1)
2. Oleoyl-CoA + Glycerol 3-phosphate => Coenzyme A + LysoPA(18:1(9Z)/0:0); enzyme: Glycerol-3-phosphate acyltransferase (GPAM), glycerol-3-phosphate acyltransferase
3. LysoPA(18:1(9Z)/0:0) + Docosahexaenoyl-CoA => PA(18:1(9Z)/22:6(4Z,7Z,10Z,13Z,16Z,19Z)) + Coenzyme A; enzyme: 1-Acyl-sn-glycerol-3-phosphate acyltransferase epsilon (AGPAT5)
4. Cytidine triphosphate + PA(18:1(9Z)/22:6(4Z,7Z,10Z,13Z,16Z,19Z)) => Pyrophosphate + CDP-DG(18:1(9Z)/22:6(4Z,7Z,10Z,13Z,16Z,19Z)); enzyme: Phosphatidate cytidylyltransferase 2 (CDS2)
5. CDP-DG(18:1(9Z)/22:6(4Z,7Z,10Z,13Z,16Z,19Z)) + Glycerol 3-phosphate => PGP(18:1(9Z)/22:6(4Z,7Z,10Z,13Z,16Z,19Z)) + Cytidine monophosphate; enzyme: CDP-diacylglycerol--glycerol-3-phosphate 3-phosphatidyltransferase, mitochondrial (PGS1)

## Proteins
Glycerol-3-phosphate dehydrogenase [NAD(+)], cytoplasmic (GPD1, P21695); 1-Acyl-sn-glycerol-3-phosphate acyltransferase epsilon (AGPAT5, Q9NUQ2); Phosphatidate cytidylyltransferase 2 (CDS2, O95674); CDP-diacylglycerol--glycerol-3-phosphate 3-phosphatidyltransferase, mitochondrial (PGS1, Q32NB8); Phosphatidylglycerophosphatase and protein-tyrosine phosphatase 1 (PTPMT1, Q8WUK0); Cardiolipin synthase (CRLS1, Q9UJA2); Glycerol-3-phosphate acyltransferase

## Genes in the diagram
GPAM

## Metabolites
CDP-DG(18:1(9Z)/22:6(4Z,7Z,10Z,13Z,16Z,19Z)); Coenzyme A; Cytidine monophosphate; Cytidine triphosphate; Dihydroxyacetone phosphate; Docosahexaenoyl-CoA; Glycerol 3-phosphate; Hydrogen Ion; LysoPA(18:1(9Z)/0:0); NAD; NADH; Oleoyl-CoA; PA(18:1(9Z)/22:6(4Z,7Z,10Z,13Z,16Z,19Z)); PG(16:0/16:0); PGP(18:1(9Z)/22:6(4Z,7Z,10Z,13Z,16Z,19Z)); Phosphate; Pyrophosphate; Water

## References
PMID 16678169, PMID 21173190, PMID 22409430, PMID 18238778, PMID 16460752, PMID 24549054, PMID 7772607, PMID 14702039, PMID 17974005